Cardiolipin Biosynthesis CL(i-13:0/18:2(9Z,11Z)/21:0/i-24:0) (SMP0242200)

Organism: Homo sapiens
Category: Metabolite Pathway / Metabolic

Reactions among these elements
1. Dihydroxyacetone phosphate + NADH => Glycerol 3-phosphate + NAD; enzyme: Glycerol-3-phosphate dehydrogenase [NAD(+)], cytoplasmic (GPD1)
2. Isotridecanoyl-CoA + Glycerol 3-phosphate => Coenzyme A + LysoPA(i-13:0/0:0); enzyme: Glycerol-3-phosphate acyltransferase (GPAM)
3. LysoPA(i-13:0/0:0) + (9Z,11Z)-Octadecadienoyl-CoA => PA(i-13:0/18:2(9Z,11Z)) + Coenzyme A; enzyme: 1-Acyl-sn-glycerol-3-phosphate acyltransferase epsilon (AGPAT5)
4. Cytidine triphosphate + PA(i-13:0/18:2(9Z,11Z)) => Pyrophosphate + CDP-DG(i-13:0/18:2(9Z,11Z)); enzyme: Phosphatidate cytidylyltransferase 2 (CDS2)
5. CDP-DG(i-13:0/18:2(9Z,11Z)) + Glycerol 3-phosphate => PGP(i-13:0/18:2(9Z,11Z)) + Cytidine monophosphate; enzyme: CDP-diacylglycerol--glycerol-3-phosphate 3-phosphatidyltransferase, mitochondrial (PGS1)

Proteins
Glycerol-3-phosphate dehydrogenase [NAD(+)], cytoplasmic (GPD1, P21695); 1-Acyl-sn-glycerol-3-phosphate acyltransferase epsilon (AGPAT5, Q9NUQ2); Phosphatidate cytidylyltransferase 2 (CDS2, O95674); CDP-diacylglycerol--glycerol-3-phosphate 3-phosphatidyltransferase, mitochondrial (PGS1, Q32NB8); Phosphatidylglycerophosphatase and protein-tyrosine phosphatase 1 (PTPMT1, Q8WUK0); Cardiolipin synthase (CRLS1, Q9UJA2); Glycerol-3-phosphate acyltransferase

Genes in the diagram
GPAM

Metabolites
(9Z,11Z)-Octadecadienoyl-CoA; CDP-DG(i-13:0/18:2(9Z,11Z)); Coenzyme A; Cytidine monophosphate; Cytidine triphosphate; Dihydroxyacetone phosphate; Glycerol 3-phosphate; Hydrogen Ion; Isotridecanoyl-CoA; LysoPA(i-13:0/0:0); NAD; NADH; PA(i-13:0/18:2(9Z,11Z)); PG(16:0/16:0); PGP(i-13:0/18:2(9Z,11Z)); Phosphate; Pyrophosphate; Water

Summary
Cardiolipin (CL) is an important component of the inner mitochondrial membrane where it constitutes about 20% of the total lipid composition. It is essential for the optimal function of numerous enzymes that are involved in mitochondrial energy metabolism (Wikipedia). Cardiolipin biosynthesis occurs mainly in the mitochondria, but there also exists an alternative synthesis route for CDP-diacylglycerol that takes place in the endoplasmic reticulum. This second route may supplement this pathway. All membrane-localized enzymes are coloured dark green in the image. First, dihydroxyacetone phosphate (or glycerone phosphate) from glycolysis is used by the cytosolic enzyme glycerol-3-phosphate dehydrogenase [NAD(+)] to synthesize sn-glycerol 3-phosphate. Second, the mitochondrial outer membrane enzyme glycerol-3-phosphate acyltransferase esterifies an acyl-group to the sn-1 position of sn-glycerol 3-phosphate to form 1-acyl-sn-glycerol 3-phosphate (lysophosphatidic acid or LPA). Third, the enzyme 1-acyl-sn-glycerol-3-phosphate acyltransferase converts LPA into phosphatidic acid (PA or 1,2-diacyl-sn-glycerol 3-phosphate) by esterifying an acyl-group to the sn-2 position of the glycerol backbone. PA is then transferred to the inner mitochondrial membrane to continue cardiolipin synthesis. Fourth, magnesium-dependent phosphatidate cytidylyltransferase catalyzes the conversion of PA into CDP-diacylglycerol. Fifth, CDP-diacylglycerol--glycerol-3-phosphate 3-phosphatidyltransferase synthesizes phosphatidylglycerophosphate (PGP). Sixth, phosphatidylglycerophosphatase and protein-tyrosine phosphatase dephosphorylates PGP to form phosphatidylglycerol (PG). Last, cardiolipin synthase catalyzes the synthesis of cardiolipin by transferring a phosphatidyl group from a second CDP-diacylglycerol to PG. It requires a divalent metal cation cofactor.

References
PMID 16678169, PMID 21173190, PMID 22409430, PMID 18238778, PMID 24549054, PMID 7772607, PMID 14702039, PMID 17974005